blankName (saracardoso/Metabolic_Models): Tryptophan metabolism
Organism: Homo sapiens
14 reactions and 19 genes.

reaction | equation | compartment | EC | gene rule | PMID
MAR03164 | crotonyl-CoA + H2O → (S)-3-hydroxybutyryl-CoA | mitochondria | 4.2.1.17 | HADHA and EHHADH and ECHS1 | 1735445, 8012501, 8188243, 13295248
MAR03166 | (S)-3-hydroxybutyryl-CoA + NAD+ → acetoacetyl-CoA + H+ + NADH | mitochondria | 1.1.1.35, 1.1.1.211 | HSD17B10 and HADHA and HADH | 10231530, 10329704, 1651711, 1735445, 6773478, 7150615, 8188243, 8687463, 9553139, 8687463, 10231530
MAR03885 | acetoacetyl-CoA + CoA ⇌ 2 acetyl-CoA | mitochondria | 2.3.1.9 | ACAT1 | 10064897, 10806397, 1121274, 11330060, 15733928, 1679347, 16927236, 17236799, 1735445, 1979337, 3194209, 6131897, 6378901, 7911016, 8241273, 3709573
MAR04250 | 2-amino-3-carboxymuconate semialdehyde → H+ + H2O + quinolinate | cytosol | - | - | -
MAR08091 | 3-hydroxy-L-kynurenine + H+ → 3-hydroxykynurenamine + CO2 | cytosol | 4.1.1.28 | DDC | - Closed in the default model.
MAR08092 | 3-hydroxykynurenamine + O2 → 4,8-dihydroxyquinoline + H+ + H2O2 + NH3 | cytosol | 1.4.3.4 | MAOB or MAOA | - Closed in the default model.
MAR08563 | H2O + indole-3-acetaldehyde + NAD+ → 2 H+ + indoleacetate + NADH | mitochondria | 1.2.1.4, 1.2.1.5 | ALDH2 or ALDH1B1 or ALDH7A1 | - Closed in the default model.
MAR08564 | AKG + kynurenine → 4-(2-aminophenyl)-2,4-dioxobutanoate + glutamate | cytosol | 2.6.1.7 | AADAT or KYAT3 or KYAT1 | - Closed in the default model.
MAR08565 | 4-(2-aminophenyl)-2,4-dioxobutanoate → 4-hydroxy-2-quinolinecarboxylic acid + H2O | cytosol | - | - | - Closed in the default model.
MAR08566 | H+ + melatonin + NADPH + O2 → 6-hydroxymelatonin + H2O + NADP+ | cytosol | 1.14.14.1 | CYP1B1 or CYP1A1 or CYP1A2 or CYP2C19 | - Closed in the default model.
RE2426C | H2O + melatonin ⇌ 6-hydroxymelatonin + 2 H+ | cytosol | 3.4.21.59 | - | 12044950
RE2439C | 4 H+ + 3 melatonin + 4 O2- → 3 formyl-N-acetyl-5-methoxykynurenamine + 2 H2O | cytosol | 2.5.1.18 | - | 12044950
RE2601C | H2O + melatonin → H+ + melatonin radical | cytosol | 3.4.15.1 | - | 12044950 Closed in the default model.
RE2746C | melatonin radical → cyclic-3-hydroxymelatonin + H+ | cytosol | - | - | 12044950 Closed in the default model.